One subsystem of KBase model GCF_001586255.1, a genome-scale metabolic model of Zhongshania aliphaticivorans: 7 reactions and 8 genes.
The model file names no subsystems; reactions are grouped by the subsystem or pathway that their identifiers have in BiGG, VMH, KEGG or MetaCyc, so a group may be only a fragment of its pathway.

1. Cob(1)alamin transport via ABC system, EC 3.6.3.33
   H2O [cytosol] + ATP [cytosol] + Cbl [extracellular space] => ADP [cytosol] + Phosphate [cytosol] + H+ [cytosol] + Cbl [cytosol]
   Genes: AZF00_RS14395 and AZF00_RS14385

2. Na+/glutamate symport
   L-Glutamate [extracellular space] + Na+ [extracellular space] <=> L-Glutamate [cytosol] + Na+ [cytosol]
   Genes: AZF00_RS18250

3. spermidine transport via ABC system, EC 3.6.3.31
   H2O [cytosol] + ATP [cytosol] + Spermidine [extracellular space] => ADP [cytosol] + Phosphate [cytosol] + H+ [cytosol] + Spermidine [cytosol]
   Genes: AZF00_RS15415 and AZF00_RS15410 and AZF00_RS15400 and AZF00_RS15405

4. Pantothenate sodium symporter
   PAN [extracellular space] + Na+ [extracellular space] <=> PAN [cytosol] + Na+ [cytosol]
   Genes: AZF00_RS12120

5. putrescine transport via ABC system, EC 3.6.3.31
   H2O [cytosol] + ATP [cytosol] + Putrescine [extracellular space] => ADP [cytosol] + Phosphate [cytosol] + H+ [cytosol] + Putrescine [cytosol]
   Genes: AZF00_RS15415 and AZF00_RS15400 and AZF00_RS15410 and AZF00_RS15405

6. manganese transport in via proton symport, EC 2.A.55.-.-
   Mn2+ [extracellular space] + H+ [extracellular space] => Mn2+ [cytosol] + H+ [cytosol]

7. D-glucose transport via PEP:Pyr PTS
   D-Glucose [extracellular space] + Phosphoenolpyruvate [cytosol] => Pyruvate [cytosol] + D-glucose-6-phosphate [cytosol]

Subsystem: Transport, Inner Membrane